Amino acid metabolism: Valine, Leucine and Isoleucine biosynthesis in an organism or community that the file does not name
Subsystem of SRR9275024.asm1 (Gibbons-Lab/2021_microbiome_course_data), a genome-scale metabolic model of an organism or community that the file does not name. It holds 3 reactions and 3 genes.
The model file names no subsystems; reactions are grouped by the subsystem or pathway that their identifiers have in BiGG, VMH, KEGG or MetaCyc, so a group may be only a fragment of its pathway.

reaction | equation | compartment | EC | gene rule | PMID
Acetolactate synthase (step 2) | 2-(alpha-Hydroxyethyl)thiamine diphosphate + Pyruvate → (S)-2-Acetolactate + Thiamine diphosphate | cytosol | - | k141_50_11 or k141_50_12 | -
Ketol-acid reductoisomerase | (S)-2-Aceto-2-hydroxybutanoate → (R)-3-Hydroxy-3-methyl-2-oxopentanoate | cytosol | - | k141_49_23 | -
Ketol-acid reductoisomerase, (R)-2,3-Dihydroxy-3-methylpentanoate forming | (R)-3-Hydroxy-3-methyl-2-oxopentanoate + H+ + NADPH → (R)-2,3-Dihydroxy-3-methylpentanoate + NADP+ | cytosol | - | k141_49_23 | -